Lactobacillus casei strain B900021 (Tjmoutinho/Lactobacillus): Glycerolipid metabolism
Organism: Lacticaseibacillus casei
3 reactions and 6 genes.
The model file names no subsystems; reactions are grouped by the subsystem or pathway that their identifiers have in BiGG, VMH, KEGG or MetaCyc, so a group may be only a fragment of its pathway.

1. glycerol:NAD+ 2-oxidoreductase (rxn00762_c), EC 1.1.1.6
   NAD + Glycerol <=> NADH + H+ + Glycerone  (cytosol)
   Genes: (1582__SBML_DOTPSBML_DOT__peg_._2024 or 1582__SBML_DOTPSBML_DOT__peg_._381) or (1582__SBML_DOTPSBML_DOT__peg_._2024 or 1582__SBML_DOTPSBML_DOT__peg_._381)

2. ATP:glycerol 3-phosphotransferase (rxn00615_c), EC 2.7.1.30
   ATP + Glycerol <=> ADP + H+ + Glycerol-3-phosphate  (cytosol)
   Genes: 1582__SBML_DOTPSBML_DOT__peg_._458 or 1582__SBML_DOTPSBML_DOT__peg_._751

3. Glycerol:NAD+ oxidoreductase (rxn00763_c), EC 1.1.1.-, 1.1.1.1, 1.1.1.21
   NAD + Glycerol <=> NADH + H+ + D-Glyceraldehyde  (cytosol)
   Genes: 1582__SBML_DOTPSBML_DOT__peg_._2019 or 1582__SBML_DOTPSBML_DOT__peg_._663